One subsystem of Lreu_merged_gapfiled (Lactobacillus_reuteri_MM41A_GEM), a genome-scale metabolic model of Limosilactobacillus reuteri: 13 reactions and 22 genes.
The model file names no subsystems; reactions are grouped by the subsystem or pathway that their identifiers have in BiGG, VMH, KEGG or MetaCyc, so a group may be only a fragment of its pathway.

reaction | equation | compartment | EC | gene rule | PMID
Aspartate-semialdehyde dehydrogenase | L-Aspartate 4-semialdehyde + NADP+ + Phosphate <=> 4-Phospho-L-aspartate + H+ + NADPH | cytosol | 1.2.1.11 | MBLCLPDI_00700 or lp_1346_missing | -
Aspartate kinase | L-Aspartate + ATP <=> 4-Phospho-L-aspartate + ADP | cytosol | 2.7.2.4 | lp_0979_missing or MBLCLPDI_00693 | -
Dihydrodipicolinate synthase | L-Aspartate 4-semialdehyde + Pyruvate => 2,3-Dihydrodipicolinate + 2 H2O + H+ | cytosol | - | lp_2123_missing or MBLCLPDI_00697 | -
Dihydrodipicolinate reductase (NADPH) | 2,3-Dihydrodipicolinate + H+ + NADPH => NADP+ + 2,3,4,5-Tetrahydrodipicolinate | cytosol | 1.3.1.26 | MBLCLPDI_00698 | -
Tetrahydrodipicolinate succinylase | H2O + Succinyl-CoA + 2,3,4,5-Tetrahydrodipicolinate => CoA + N-Succinyl-2-L-amino-6-oxoheptanedioate | cytosol | 2.3.1.117 | MBLCLPDI_00695 | -
Succinyldiaminopimelate transaminase | 2-Oxoglutarate + N-Succinyl-LL-2,6-diaminoheptanedioate <=> L-Glutamate + N-Succinyl-2-L-amino-6-oxoheptanedioate | cytosol | 2.6.1.17 | (b2662_missing or MBLCLPDI_00215 or b3359_missing or b1748_missing or b0907_missing) or MBLCLPDI_00378 | -
Threonine aldolase | L-Threonine <=> Acetaldehyde + Glycine | cytosol | 4.1.2.48, 4.1.2.5 | MBLCLPDI_00504 or b0870_missing | -
L-allo-Threonine Aldolase | L-Allo-threonine => Acetaldehyde + Glycine | cytosol | - | MBLCLPDI_00504 or b0870_missing | -
L-allo-threonine dehydrogenase | L-Allo-threonine + NADP+ <=> L-2-Amino-3-oxobutanoate + H+ + NADPH | cytosol | 1.1.1.381 | MBLCLPDI_00742 | -
Aminopropanol dehydrogenase reversible | Aminoacetone + H+ + NADH <=> 1-Aminopropan-2-ol + NAD+ | cytosol | 1.1.1.75, 2.3.1.37 | MBLCLPDI_02000 | -
succinyl diaminopimelate desuccinylase | H2O + N-Succinyl-LL-2,6-diaminoheptanedioate => LL-2,6-Diaminoheptanedioate + Succinate | cytosol | 3.5.1.18 | MBLCLPDI_00408 or lp_1923_missing | -
diaminopimelate epimerase | LL-2,6-Diaminoheptanedioate <=> Meso-2,6-Diaminoheptanedioate | cytosol | 5.1.1.7 | MBLCLPDI_00692 | -
Diaminopimelate decarboxylase | Meso-2,6-Diaminoheptanedioate + H+ => CO2 + L-Lysine | cytosol | 4.1.1.20 | MBLCLPDI_00694 | -

Subsystem: Threonine and Lysine Metabolism